A KEGG organism pathway
Organism: Streptomyces platensis (Prokaryotes > Bacteria > Actinomycetota > Streptomyces)
Genes are placed on KEGG's reference pathway by orthology. The organism may not use every step.
Only part of this genome's gene assignments is listed here.

## Reaction sequence 1 (genes listed for only part of it)
1) trans-Cinnamate => cis-3-(3-Carboxyethenyl)-3,5-cyclohexadiene-1,2-diol. trans-Cinnamate + Oxygen + NADH + H+ <=> cis-3-(3-Carboxyethenyl)-3,5-cyclohexadiene-1,2-diol + NAD+ (R06783, EC 1.14.12.19). Catalysed by 3-phenylpropionate/trans-cinnamate dioxygenase ferredoxin reductase component: CP981_01260, CP981_10450, CP981_12580.
2) cis-3-(3-Carboxyethenyl)-3,5-cyclohexadiene-1,2-diol => trans-2,3-Dihydroxycinnamate. Reaction R06785.
3) From the substrate of step 1: trans-Cinnamate => trans-3-Hydroxycinnamate. Reaction R06781.
4) trans-3-Hydroxycinnamate => trans-2,3-Dihydroxycinnamate. trans-3-Hydroxycinnamate + Oxygen + NADH + H+ <=> trans-2,3-Dihydroxycinnamate + H2O + NAD+ (R06787, EC 1.14.13.127). Catalysed by 3-(3-hydroxy-phenyl)propionate hydroxylase: CP981_28535.
5) trans-2,3-Dihydroxycinnamate => 2-Hydroxy-6-ketononatrienedioate. Reaction R06788.
6) 2-Hydroxy-6-ketononatrienedioate => 2-Hydroxy-2,4-pentadienoate. Reaction R06789.
7) 2-Hydroxy-2,4-pentadienoate => 4-Hydroxy-2-oxopentanoate. 2-Hydroxy-2,4-pentadienoate + H2O <=> 4-Hydroxy-2-oxopentanoate (R02601, EC 4.2.1.80). Catalysed by 2-keto-4-pentenoate hydratase: CP981_35155.
8) 4-Hydroxy-2-oxopentanoate => Acetaldehyde. Acetaldehyde + Pyruvate <=> 4-Hydroxy-2-oxopentanoate (R00750, EC 4.1.3.39). Catalysed by 4-hydroxy 2-oxovalerate aldolase: dmpG (CP981_35165).
9) Acetaldehyde => Acetyl-CoA. Acetaldehyde + CoA + NAD+ <=> Acetyl-CoA + NADH + H+ (R00228, EC 1.2.1.10). Catalysed by acetaldehyde dehydrogenase: CP981_35160.

## Further reactions
2-Hydroxymuconate <=> gamma-Oxalocrotonate (R03966, EC 5.3.2.6). Catalysed by 4-oxalocrotonate tautomerase: CP981_30615, CP981_32840.
gamma-Oxalocrotonate => 2-Hydroxy-2,4-pentadienoate. gamma-Oxalocrotonate <=> 2-Hydroxy-2,4-pentadienoate + CO2 (R02602, EC 4.1.1.77). Catalysed by 2-oxo-3-hexenedioate decarboxylase: CP981_35170.
2-Hydroxy-5-methyl-cis,cis-muconate <=> 2-Oxo-5-methyl-cis-muconate (R05389, EC 5.3.2.6). Catalysed by 4-oxalocrotonate tautomerase: CP981_30615, CP981_32840.
2-Oxo-5-methyl-cis-muconate => 2-Hydroxy-cis-hex-2,4-dienoate. 2-Oxo-5-methyl-cis-muconate <=> 2-Hydroxy-cis-hex-2,4-dienoate + CO2 (R05374, EC 4.1.1.77). Catalysed by 2-oxo-3-hexenedioate decarboxylase: CP981_35170.
4-Methylbenzyl alcohol => p-Tolualdehyde. 4-Methylbenzyl alcohol + NAD+ <=> p-Tolualdehyde + NADH + H+ (R05282, EC 1.1.1.90). Catalysed by aryl-alcohol dehydrogenase: CP981_07680.
2-Methylbenzyl alcohol => 2-Methylbenzaldehyde. 2-Methylbenzyl alcohol + NAD+ <=> 2-Methylbenzaldehyde + NADH + H+ (R05348, EC 1.1.1.90). Catalysed by aryl-alcohol dehydrogenase: CP981_07680.
3-Methylbenzyl alcohol => 3-Methylbenzaldehyde. 3-Methylbenzyl alcohol + NAD+ <=> 3-Methylbenzaldehyde + NADH + H+ (R05347, EC 1.1.1.90). Catalysed by aryl-alcohol dehydrogenase: CP981_07680.
2-Oxo-2,3-dihydrofuran-5-acetate => 3-Oxoadipate. 2-Oxo-2,3-dihydrofuran-5-acetate + H2O <=> 3-Oxoadipate (R02991, EC 3.1.1.24). Catalysed by 3-oxoadipate enol-lactonase / 4-carboxymuconolactone decarboxylase: pcaD (CP981_30205), pcaC (CP981_31410).
Benzyl alcohol => Benzaldehyde. Benzyl alcohol + NAD+ <=> Benzaldehyde + NADH + H+ (R01763, EC 1.1.1.90). Catalysed by aryl-alcohol dehydrogenase: CP981_07680.
3,4-Dihydroxybenzoate => 3-Carboxy-cis,cis-muconate. 3,4-Dihydroxybenzoate + Oxygen <=> 3-Carboxy-cis,cis-muconate (R01631, EC 1.13.11.3). Catalysed by protocatechuate 3,4-dioxygenase, alpha subunit: pcaG (CP981_30195); protocatechuate 3,4-dioxygenase, beta subunit: pcaH (CP981_30190).
3-Carboxy-cis,cis-muconate => 2-Carboxy-2,5-dihydro-5-oxofuran-2-acetate. 2-Carboxy-2,5-dihydro-5-oxofuran-2-acetate <=> 3-Carboxy-cis,cis-muconate (R03307, EC 5.5.1.2). Catalysed by 3-carboxy-cis,cis-muconate cycloisomerase: pcaB (CP981_30200).
2-Carboxy-2,5-dihydro-5-oxofuran-2-acetate => 2-Oxo-2,3-dihydrofuran-5-acetate. 2-Carboxy-2,5-dihydro-5-oxofuran-2-acetate <=> 2-Oxo-2,3-dihydrofuran-5-acetate + CO2 (R03470, EC 4.1.1.44). Catalysed by 4-carboxymuconolactone decarboxylase: CP981_08515; 3-oxoadipate enol-lactonase / 4-carboxymuconolactone decarboxylase: pcaD, pcaC.
4-Hydroxybenzoate => 3,4-Dihydroxybenzoate. 4-Hydroxybenzoate + Oxygen + NADPH + H+ <=> 3,4-Dihydroxybenzoate + NADP+ + H2O (R01298, EC 1.14.13.2). Catalysed by p-hydroxybenzoate 3-monooxygenase: CP981_05700, CP981_30210.
Phenol => 4-Hydroxybenzoate. 4-Hydroxybenzoate <=> Phenol + CO2 (R01238, EC 4.1.1.61). Catalysed by flavin prenyltransferase: CP981_17935, CP981_36915.
Adipate semialdehyde => Adipate. Adipate semialdehyde + NADP+ + H2O <=> Adipate + NADPH + H+ (R05099, EC 1.2.1.4). Catalysed by NADP-dependent aldehyde dehydrogenase: CP981_09390.
4-Hydroxyphenylacetate => 3,4-Dihydroxyphenylacetate. 4-Hydroxyphenylacetate + Oxygen + NADH + H+ <=> 3,4-Dihydroxyphenylacetate + NAD+ + H2O (R02698, EC 1.14.14.9). Catalysed by 4-hydroxyphenylacetate 3-monooxygenase: hpaB (CP981_35185).
3-(3-Hydroxyphenyl)propanoic acid => 3-(2,3-Dihydroxyphenyl)propanoate. 3-(3-Hydroxyphenyl)propanoic acid + Oxygen + NADH + H+ <=> 3-(2,3-Dihydroxyphenyl)propanoate + H2O + NAD+ (R06786, EC 1.14.13.127). Catalysed by 3-(3-hydroxy-phenyl)propionate hydroxylase: CP981_28535.
Phenylpropanoate => cis-3-(Carboxy-ethyl)-3,5-cyclo-hexadiene-1,2-diol. Phenylpropanoate + Oxygen + NADH + H+ <=> cis-3-(Carboxy-ethyl)-3,5-cyclo-hexadiene-1,2-diol + NAD+ (R06782, EC 1.14.12.19). Catalysed by 3-phenylpropionate/trans-cinnamate dioxygenase ferredoxin reductase component: CP981_01260, CP981_10450, CP981_12580.
1-Hydroxymethylnaphthalene => 1-Naphthaldehyde. 1-Hydroxymethylnaphthalene + NAD+ <=> 1-Naphthaldehyde + NADH + H+ (R06917, EC 1.1.1.1). Catalysed by S-(hydroxymethyl)glutathione dehydrogenase / alcohol dehydrogenase: CP981_08395, CP981_11640; alcohol dehydrogenase, propanol-preferring: CP981_03200.
(2-Naphthyl)methanol => 2-Naphthaldehyde. (2-Naphthyl)methanol + NAD+ <=> 2-Naphthaldehyde + NADH + H+ (R06927, EC 1.1.1.1). Catalysed by S-(hydroxymethyl)glutathione dehydrogenase / alcohol dehydrogenase: CP981_08395, CP981_11640; alcohol dehydrogenase, propanol-preferring: CP981_03200.

Name of this pathway: Degradation of aromatic compounds - Streptomyces platensis
KEGG pathway spla01220
Class: Pathway map
